Zeatin biosynthesis in Mycobacterium abscessus (strain ATCC 19977 / DSM 44196)
Subsystem of Path2Models BMID000000140460, a genome-scale metabolic model of Mycobacterium abscessus (strain ATCC 19977 / DSM 44196). It holds 1 reaction and 1 gene.
The model assigns no subsystems; reactions are grouped by the KEGG pathway of their KEGG reaction, so a group may be only a fragment of its pathway. Arrows are two-way because the pipeline did not curate directions.

reaction | equation | compartment | EC | gene rule | PMID
MNXR59223_i: delta2-isopentenyl-diphosphate:tRNA isopentenyltransferase | Dimethylallyl diphosphate + polynucleotide <=> diphosphate(3-) + tRNA containing 6-isopentenyladenosine | intracellular | 2.5.1.75, 2.5.1.8 | miaA | -